Ribosome - Halorhabdus sp. CBA1104
KEGG pathway hala03010
Organism: Halorhabdus sp. CBA1104 (Prokaryotes > Archaea > Methanobacteriota > Halorhabdus)
Derived from the reference map by orthology, which does not show that the pathway is active here.
Class: Genetic Information Processing > Translation

[Genes]
* Hrd1104_11820: 16S ribosomal RNA [K01977]
* Hrd1104_11830: 23S ribosomal RNA [K01980]
* rrf (Hrd1104_11835): 5S ribosomal RNA [K01985]
* Hrd1104_09325: 30S ribosomal protein S3ae [K02984]
* Hrd1104_01045: 30S ribosomal protein S4e [K02987]
* Hrd1104_07800: 30S ribosomal protein S6e [K02991]
* Hrd1104_08545: 30S ribosomal protein S8e [K02995]
* Hrd1104_04225: 30S ribosomal protein S17e [K02962]
* Hrd1104_02980: 30S ribosomal protein S19e [K02966]
* rps24e (Hrd1104_12840): 30S ribosomal protein S24e [K02974]
* Hrd1104_04485: 30S ribosomal protein S27e [K02978]
* Hrd1104_12845: 30S ribosomal protein S27ae [K02977]
* Hrd1104_04295: 30S ribosomal protein S28e [K02979]
* Hrd1104_07315: 30S ribosomal protein S2 [K02967]
* Hrd1104_01015: 30S ribosomal protein S3 [K02982]
* Hrd1104_07265: 30S ribosomal protein S4 [K02986]
* Hrd1104_01085: 30S ribosomal protein S5 [K02988]
* Hrd1104_01725: 30S ribosomal protein S7 [K02992]
* Hrd1104_01060: 30S ribosomal protein S8 [K02994]
* Hrd1104_07295: 30S ribosomal protein S9 [K02996]
* Hrd1104_02445: 30S ribosomal protein S10 [K02946]
* Hrd1104_07270: 30S ribosomal protein S11 [K02948]
* Hrd1104_01720: 30S ribosomal protein S12 [K02950]
* Hrd1104_07260: 30S ribosomal protein S13 [K02952]
* Hrd1104_01055: 30S ribosomal protein S14 [K02954]
* Hrd1104_09310: 30S ribosomal protein S15 [K02956]
* Hrd1104_01030: 30S ribosomal protein S17 [K02961]
* Hrd1104_01005: 30S ribosomal protein S19 [K02965]
* Hrd1104_00990: 50S ribosomal protein L4 [K02930]
* Hrd1104_04300: 50S ribosomal protein L7ae [K02936]
* Hrd1104_09965: 50S ribosomal protein L16 [K02866]
* Hrd1104_01730: 50S ribosomal protein L15e [K02877]
* Hrd1104_07285: 50S ribosomal protein L18e [K02883]
* Hrd1104_08920: 50S ribosomal protein L18a [K02944]
* Hrd1104_01075: 50S ribosomal protein L19e [K02885]
* Hrd1104_02490: 50S ribosomal protein L21e [K02889]
* Hrd1104_04290: 50S ribosomal protein L24e [K02896]
* Hrd1104_08910: 50S ribosomal protein L31e [K02910]
* Hrd1104_01070: 50S ribosomal protein L32e [K02912]
* Hrd1104_03565: 50S ribosomal protein L37e [K02922]
* Hrd1104_01970: 50S ribosomal protein L37ae [K02921]
* Hrd1104_08905: 50S ribosomal protein L39e [K02924]
* Hrd1104_08955: 50S ribosomal protein L40e [K02927]
* Hrd1104_04490: 50S ribosomal protein L44e [K02929]
* Hrd1104_11175: 50S ribosomal protein L1 [K02863]
* Hrd1104_01000: 50S ribosomal protein L2 [K02886]
* Hrd1104_00985: 50S ribosomal protein L3 [K02906]
* Hrd1104_01050: 50S ribosomal protein L5 [K02931]
* Hrd1104_01065: 50S ribosomal protein L6 [K02933]
* Hrd1104_11170: 50S ribosomal protein L10 [K02864]
* Hrd1104_11185: 50S ribosomal protein L11 [K02867]
* Hrd1104_11165: 50S ribosomal protein P1 [K02869]
* Hrd1104_07290: 50S ribosomal protein L13 [K02871]
* Hrd1104_01035: 50S ribosomal protein L14 [K02874]
* Hrd1104_01095: 50S ribosomal protein L15 [K02876]
* Hrd1104_01080: 50S ribosomal protein L18 [K02881]
* Hrd1104_01010: 50S ribosomal protein L22 [K02890]
* Hrd1104_00995: 50S ribosomal protein L23 [K02892]
* Hrd1104_01040: 50S ribosomal protein L24 [K02895]
* rpmC (Hrd1104_01020): 50S ribosomal protein L29 [K02904]
* Hrd1104_01090: 50S ribosomal protein L30 [K02907]
